Glyoxylate and dicarboxylate metabolism in Lacticaseibacillus casei 21/1
Subsystem of Lactobacillus casei 21/1 (Tjmoutinho/Lactobacillus), a genome-scale metabolic model of Lacticaseibacillus casei 21/1. It holds 7 reactions and 11 genes.
The model file names no subsystems; reactions are grouped by the subsystem or pathway that their identifiers have in BiGG, VMH, KEGG or MetaCyc, so a group may be only a fragment of its pathway.

reaction | equation | compartment | EC | gene rule | PMID
glycine synthase | NAD + Glycine + Tetrahydrofolate ⇌ NADH + CO2 + NH3 + 5-10-Methylenetetrahydrofolate | cytosol | 1.4.4.2, 1.8.1.4, 2.1.2.10 | 1051651_._3_._peg_._1770 | -
4-hydroxy-2-oxoglutarate glyoxylate-lyase (pyruvate-forming) | 4-Hydroxy-2-oxoglutarate ⇌ Pyruvate + Glyoxalate | cytosol | 4.1.3.16, 4.1.3.42 | ((1051651_._3_._peg_._2780 or 1051651_._3_._peg_._2781 or 1051651_._3_._peg_._2827 or 1051651_._3_._peg_._3218 or 1051651_._3_._peg_._87) and (1051651_._3_._peg_._2827 or 1051651_._3_._peg_._3218 or 1051651_._3_._peg_._87)) or (1051651_._3_._peg_._2827 or 1051651_._3_._peg_._3218 or 1051651_._3_._peg_._87) | -
Glycolate:NADP+ oxidoreductase | NADP + Glycolate ⇌ NADPH + Glyoxalate + H+ | cytosol | 1.1.1.26, 1.1.1.79 | 1051651_._3_._peg_._246 and 1051651_._3_._peg_._246 | -
Glycolate:NAD+ oxidoreductase | NAD + Glycolate ⇌ NADH + Glyoxalate + H+ | cytosol | 1.1.1.26, 1.1.1.29, 1.1.99.14 | (1051651_._3_._peg_._246 and 1051651_._3_._peg_._246) or 1051651_._3_._peg_._246 | -
2-Phosphoglycolate phosphohydrolase | H2O + 2-Phosphoglycolate → Phosphate + Glycolate | cytosol | 3.1.3.18 | 1051651_._3_._peg_._771 | -
hydroxypyruvate carboxy-lyase (glycolaldehyde-forming) | H+ + Hydroxypyruvate ⇌ CO2 + Glycolaldehyde | cytosol | 4.1.1.40 | 1051651_._3_._peg_._1254 or 1051651_._3_._peg_._1255 | -
glycolaldehyde:NAD+ oxidoreductase | H2O + NAD + Glycolaldehyde → NADH + 2 H+ + Glycolate | cytosol | 1.2.1.21 | 1051651_._3_._peg_._2497 | -